Cardiolipin Biosynthesis CL(8:0/10:0/16:0/i-22:0) (SMP0667230)

Organism: Rattus norvegicus
Category: Metabolite Pathway / Metabolic
Propagated by homology from SMP0226315

Summary
Cardiolipin (CL) is an important component of the inner mitochondrial membrane where it constitutes about 20% of the total lipid composition. It is essential for the optimal function of numerous enzymes that are involved in mitochondrial energy metabolism (Wikipedia). Cardiolipin biosynthesis occurs mainly in the mitochondria, but there also exists an alternative synthesis route for CDP-diacylglycerol that takes place in the endoplasmic reticulum. This second route may supplement this pathway. All membrane-localized enzymes are coloured dark green in the image. First, dihydroxyacetone phosphate (or glycerone phosphate) from glycolysis is used by the cytosolic enzyme glycerol-3-phosphate dehydrogenase [NAD(+)] to synthesize sn-glycerol 3-phosphate. Second, the mitochondrial outer membrane enzyme glycerol-3-phosphate acyltransferase esterifies an acyl-group to the sn-1 position of sn-glycerol 3-phosphate to form 1-acyl-sn-glycerol 3-phosphate (lysophosphatidic acid or LPA). Third, the enzyme 1-acyl-sn-glycerol-3-phosphate acyltransferase converts LPA into phosphatidic acid (PA or 1,2-diacyl-sn-glycerol 3-phosphate) by esterifying an acyl-group to the sn-2 position of the glycerol backbone. PA is then transferred to the inner mitochondrial membrane to continue cardiolipin synthesis. Fourth, magnesium-dependent phosphatidate cytidylyltransferase catalyzes the conversion of PA into CDP-diacylglycerol. Fifth, CDP-diacylglycerol--glycerol-3-phosphate 3-phosphatidyltransferase synthesizes phosphatidylglycerophosphate (PGP). Sixth, phosphatidylglycerophosphatase and protein-tyrosine phosphatase dephosphorylates PGP to form phosphatidylglycerol (PG). Last, cardiolipin synthase catalyzes the synthesis of cardiolipin by transferring a phosphatidyl group from a second CDP-diacylglycerol to PG. It requires a divalent metal cation cofactor.

References
PMID 15057822, PMID 22673903, PMID 15489334, PMID 15632090